D-Glutamine and D-glutamate metabolism in Limosilactobacillus reuteri
Subsystem of Lactobacillus reuteri strain 601l (Tjmoutinho/Lactobacillus), a genome-scale metabolic model of Limosilactobacillus reuteri. It holds 3 reactions and 4 genes.
The model file names no subsystems; reactions are grouped by the subsystem or pathway that their identifiers have in BiGG, VMH, KEGG or MetaCyc, so a group may be only a fragment of its pathway.

1. glutamate racemase, EC 5.1.1.3
   L-Glutamate <-> D-Glutamate  (cytosol)
   Genes: (1598_._321_._peg_._1332 or 1598_._321_._peg_._2071) or 1598_._321_._peg_._1210

2. UDP-N-acetylmuramoyl-L-alanine:D-glutamate ligase(ADP-forming), EC 6.3.2.9
   ATP + D-Glutamate + UDP-N-acetylmuramoyl-L-alanine -> ADP + Phosphate + H+ + UDP-N-acetylmuramoyl-L-alanyl-D-glutamate  (cytosol)
   Genes: 1598_._321_._peg_._1532

3. UDP-N-acetylmuramate:L-alanine ligase (ADP-forming), EC 6.3.2.8
   ATP + L-Alanine + UDP-MurNAc -> ADP + Phosphate + H+ + UDP-N-acetylmuramoyl-L-alanine  (cytosol)